Nicotinate and nicotinamide metabolism in an organism or community that the file does not name
Subsystem of S82_minglc_871_04-11-2021 (andreas-wagner-uzh/community-assembly-2022), a genome-scale metabolic model of an organism or community that the file does not name. It holds 4 reactions.
The model file names no subsystems; reactions are grouped by the subsystem or pathway that their identifiers have in BiGG, VMH, KEGG or MetaCyc, so a group may be only a fragment of its pathway.

1. Nicotinamide-nucleotide:pyrophosphate (R01271)
   PPi + Nicotinamide ribonucleotide ⇌ PRPP + Nicotinamide  (cytosol)

2. 6-hydroxynicotinic acid monooxygenase (R08764)
   NADH + O2 + H+ + 6-Hydroxynicotinate ⇌ H2O + NAD + CO2 + 2,5-Dihydroxypyridine  (cytosol)

3. Nicotinamide ribonucleotide phosphohydrolase (R02323)
   H2O + H+ + Nicotinamide ribonucleotide → Phosphate + N-Ribosylnicotinamide  (cytosol)

4. L-aspartate:NADP+ oxidoreductase (deaminating) (R07407)
   NADP + L-Aspartate → NADPH + H+ + iasp  (cytosol)